One subsystem of lane121s003976_shovill (franciscozorrilla/soil_auxo), a genome-scale metabolic model of an organism or community that the file does not name: 37 reactions and 26 genes.
The model file names no subsystems; reactions are grouped by the subsystem or pathway that their identifiers have in BiGG, VMH, KEGG or MetaCyc, so a group may be only a fragment of its pathway.

- (R)-Propane-1,2-diol [cytosol] ⇌ (R)-Propane-1,2-diol [extracellular space]. Assumed Passive Diffusion into Extracellular Space, no gene assigned.
- 4-Aminobutanoate [extracellular space] + H+ [extracellular space] → 4-Aminobutanoate [cytosol] + H+ [cytosol]. 4 aminobutyrate reversible transport in via proton symport, encoded by contig00026_14. Rhea 28915, 28916; MetaNetX MNXR94994.
- Acetaldehyde [extracellular space] ⇌ Acetaldehyde [cytosol]. Acetaldehyde reversible transport, spontaneous (no gene). MetaNetX MNXR95212.
- N-Acetyl-L-glutamate [cytosol] ⇌ N-Acetyl-L-glutamate [extracellular space]. Transport of N-Acetyl-L-Glutamate, Diffusion, no gene assigned.
- Acetate [extracellular space] → Acetate [cytosol]. Acetate transporter, encoded by contig00020_34. Rhea 27814, 27815; MetaNetX MNXR95431.
- 2-Oxoglutarate [extracellular space] + H+ [extracellular space] → 2-Oxoglutarate [cytosol] + H+ [cytosol]. 2 oxoglutarate reversible transport via symport, encoded by contig00010_75. Rhea 29011, 29012; MetaNetX MNXR95661.
- L-Alanine [extracellular space] + H+ [extracellular space] → L-Alanine [cytosol] + H+ [cytosol]. L alanine reversible transport via proton symport, encoded by contig00002_226 or contig00007_82. Rhea 29443, 29444; MetaNetX MNXR95704.
- L-Alanine [extracellular space] + Sodium [extracellular space] → L-Alanine [cytosol] + Sodium [cytosol]. Alanine-Sodium symporter, encoded by contig00021_25. Rhea 29283, 29284; MetaNetX MNXR95692.
- L-Arginine [extracellular space] + H+ [extracellular space] → L-Arginine [cytosol] + H+ [cytosol]. L arganine reversible transport via proton symport, encoded by contig00010_26 or contig00026_14. MetaNetX MNXR95953.
- Benzoate [extracellular space] ⇌ Benzoate [cytosol]. Benzoate transport (diffusion), spontaneous (no gene). Rhea 32811, 32812; MetaNetX MNXR96370.
- CO2 [extracellular space] ⇌ CO2 [cytosol]. CO2 transporter via diffusion, spontaneous (no gene). MetaNetX MNXR96810.
- Deoxycytidine [extracellular space] + H+ [extracellular space] → Deoxycytidine [cytosol] + H+ [cytosol]. Deoxycytidine transport in via proton symport, encoded by contig00032_54. Rhea 29975, 29976; MetaNetX MNXR97209.
- ATP [cytosol] + Deoxyribose [extracellular space] + H2O [cytosol] → ADP [cytosol] + Deoxyribose [cytosol] + H+ [cytosol] + Phosphate [cytosol]. Deoxyribose transport via ABC system, encoded by contig00010_43 and contig00010_44 and contig00010_45 and contig00010_46. MetaNetX MNXR97782.
- Ethanolamine [extracellular space] ⇌ Ethanolamine [cytosol]. Ethanolamine transport via diffusion  extracellular, no gene assigned. Rhea 32747, 32748; MetaNetX MNXR97974.
- Glycolaldehyde [extracellular space] ⇌ Glycolaldehyde [cytosol]. Glycoaldehydye reversible transport, no gene assigned. MetaNetX MNXR100061.
- D-Glucose [extracellular space] + H+ [extracellular space] → D-Glucose [cytosol] + H+ [cytosol]. D-glucose transport in via proton symport, encoded by contig00001_165. MetaNetX MNXR100238.
- Glycolate [extracellular space] ⇌ Glycolate [cytosol]. Glycolate transport via diffusion, no gene assigned. Rhea 29447, 29448; MetaNetX MNXR100333.
- Glycerol [cytosol] ⇌ Glycerol [extracellular space]. Glycerol transport via channel, encoded by contig00021_28. Rhea 29675, 29676; MetaNetX MNXR100343.
- Glycine [extracellular space] + H+ [extracellular space] → Glycine [cytosol] + H+ [cytosol]. Glycine reversible transport via proton symport, encoded by contig00026_14 or contig00056_15. Rhea 28899, 28900; MetaNetX MNXR100368.
- Glycine [extracellular space] + Sodium [extracellular space] → Glycine [cytosol] + Sodium [cytosol]. Glycine transport via sodium symport, encoded by contig00021_25. MetaNetX MNXR100351.
- Guanine [extracellular space] + H+ [extracellular space] → Guanine [cytosol] + H+ [cytosol]. Guanine reversible transport via proton symport, encoded by contig00055_1. MetaNetX MNXR100466.
- H2O [extracellular space] ⇌ H2O [cytosol]. H2O transport via diffusion, spontaneous (no gene). Rhea 29667, 29668; MetaNetX MNXR98641.
- H+ [extracellular space] + Hypoxanthine [extracellular space] → H+ [cytosol] + Hypoxanthine [cytosol]. Hypoxanthine reversible transport via proton symport, encoded by contig00055_1. MetaNetX MNXR100748.
- H+ [extracellular space] + Potassium [extracellular space] → H+ [cytosol] + Potassium [cytosol]. Potassium reversible transport  via proton symport, encoded by contig00002_249 or contig00037_6 or (contig00002_144 and contig00002_249). Rhea 28490, 28491; MetaNetX MNXR100951.
- H+ [extracellular space] + L-Lysine [extracellular space] → H+ [cytosol] + L-Lysine [cytosol]. L lysine reversible transport via proton symport, encoded by contig00018_57. Rhea 28911, 28912; MetaNetX MNXR101266.
- ATP [cytosol] + H2O [cytosol] + Maltotetraose [extracellular space] → ADP [cytosol] + H+ [cytosol] + Maltotetraose [cytosol] + Phosphate [cytosol]. Maltotetraose transport via ABC system (EC 3.6.3), encoded by contig00016_19. MetaNetX MNXR101360.
- H+ [extracellular space] + D-Mannose [extracellular space] → H+ [cytosol] + D-Mannose [cytosol]. D mannose transport in via proton symport, encoded by contig00001_165. MetaNetX MNXR101403.
- H+ [extracellular space] + Sodium [cytosol] → H+ [cytosol] + Sodium [extracellular space]. Sodium proton antiporter  HNA is 11, encoded by contig00004_63. Rhea 29419, 29420; MetaNetX MNXR101803.
- Ammonium [extracellular space] ⇌ Ammonium [cytosol]. Ammonia reversible transport, encoded by contig00001_30. Rhea 28747, 28748; MetaNetX MNXR101950.
- Nitric oxide [extracellular space] ⇌ Nitric oxide [cytosol]. NO transport (diffusion), no gene assigned. MetaNetX MNXR101998.
- Octadecenoate (n-C18:1) [extracellular space] ⇌ Octadecenoate (n-C18:1) [cytosol]. Octadecenoate  n C181  transport in via uniport, no gene assigned. Rhea 33655, 33656; MetaNetX MNXR99110.
- H+ [extracellular space] + Phosphate [extracellular space] → H+ [cytosol] + Phosphate [cytosol]. Phosphate reversible transport via symport, encoded by contig00044_44. Rhea 29939, 29940; MetaNetX MNXR102872.
- H+ [extracellular space] + L-Proline [extracellular space] → H+ [cytosol] + L-Proline [cytosol]. L proline reversible transport via proton symport, encoded by contig00026_14. Rhea 28963, 28964; MetaNetX MNXR103211.
- H+ [extracellular space] + Spermidine [cytosol] → H+ [cytosol] + Spermidine [extracellular space]. Spermidine transport in via proton antiport, encoded by contig00002_262. Rhea 28735, 28736; MetaNetX MNXR104497.
- H+ [extracellular space] + Succinate [extracellular space] → H+ [cytosol] + Succinate [cytosol]. Succinate transport via proton symport, encoded by contig00079_2. MetaNetX MNXR104622.
- Urea [extracellular space] ⇌ Urea [cytosol]. Urea transport via facilitate diffusion, no gene assigned. Rhea 32799, 32800; MetaNetX MNXR105156.
- H+ [extracellular space] + Uridine [extracellular space] → H+ [cytosol] + Uridine [cytosol]. Uridine transport in via proton symport, encoded by contig00032_54. Rhea 29951, 29952; MetaNetX MNXR105166.

Genes: contig00026_14, contig00020_34, contig00010_75, contig00002_226, contig00007_82, contig00021_25, contig00010_26, contig00032_54, contig00010_43, contig00010_44, contig00010_45, contig00010_46, contig00001_165, contig00021_28, contig00056_15, contig00055_1, contig00002_249, contig00037_6, contig00002_144, contig00018_57, contig00016_19, contig00004_63, contig00001_30, contig00044_44, contig00002_262, contig00079_2

Subsystem: Transport, extracellular